One subsystem of ModelinRefCondition_btn (SystemsBioinformatics/cbmpy), a genome-scale metabolic model of an organism or community that the file does not name: 5 reactions.
The model file names no subsystems; reactions are grouped by the subsystem or pathway that their identifiers have in BiGG, VMH, KEGG or MetaCyc, so a group may be only a fragment of its pathway.

reaction | equation | compartment | EC | gene rule | PMID
ferredoxin-nitrate reductase | 2 H+ + 2 Reduced ferredoxin + Nitrate => H2O + 2 Oxidized ferredoxin + Nitric acid | cytosol | 1.7.7.2 | - | -
Ferredoxin-Nitrite Reductase | 8 H+ + 6 Reduced ferredoxin + Nitric acid => 2 H2O + Ammonium + 6 Oxidized ferredoxin | cytosol | 1.7.7.1 | - | -
Cyanate aminohydrolase | 3 H+ + Bicarbonate + Cyanate => 2 CO2 + Ammonium | cytosol | 4.2.1.104 | - | -
L-glutamate_ferredoxin oxidoreductase | 2 H+ + 2-Oxoglutarate + L-Glutamine + 2 Reduced ferredoxin => 2 L-Glutamate + 2 Oxidized ferredoxin | cytosol | 1.4.7.1 | - | -
glycine cleavage system, cytosol | NADH + CO2 + Ammonium + 5,10-Methylenetetrahydrofolate => NAD+ + 5,6,7,8-Tetrahydrofolate + Glycine | cytosol | 1.4.4.2, 1.8.1.4, 2.1.2.10 | - | -

Subsystem: Nitrogen metabolism